Amino acids and related molecules in Burkholderia gladioli
Subsystem of Burkholderia.gladioli_13_model (LanCong07/maize), a genome-scale metabolic model of Burkholderia gladioli. It holds 3 reactions.
The model file names no subsystems; reactions are grouped by the subsystem or pathway that their identifiers have in BiGG, VMH, KEGG or MetaCyc, so a group may be only a fragment of its pathway.

1. ATPL arginine N phosphotransferase (ARGKr), EC 2.7.3.3
   L-Arginine + ATP <-> ADP + L Arginine phosphate + H+  (cytosol)
   Rhea 22940, 22941; KEGG R00554; MetaNetX MNXR95943

2. Arginase (ARGN_1), EC 3.5.3.1
   L-Arginine + H2O -> L Ornithine + Urea  (cytosol)
   Rhea 20569, 20570; KEGG R00551; MetaNetX MNXR95945

3. Ornithine transaminase (ORNTA_1), EC 2.6.1.13
   2-Oxoglutarate + L Ornithine -> L-Glutamate 5-semialdehyde + L-Glutamate  (cytosol)
   Rhea 25160, 25161; KEGG R00667; MetaNetX MNXR102220